One subsystem of iCZ946 (ecunha1996/model_analysis), a genome-scale metabolic model of an organism or community that the file does not name: 21 reactions and 17 genes.

1. asparagine synthase (glutamine-hydrolysing), EC 6.3.5.4
   L-Aspartate + ATP + L-Glutamine + H2O -> AMP + L-Asparagine + L-Glutamate + H+ + Diphosphate  (cytoplasm)
   Genes: maker_Scaffold_779-augustus-gene-0.74

2. asparaginase, EC 3.5.1.1
   L-Asparagine + H+ + H2O -> L-Aspartate + Ammonium  (glyoxysome)
   Genes: maker_Scaffold_459-snap-gene-0.212

3. glutamate---ammonia ligase, mitochondria, EC 6.3.1.2
   ATP + L-Glutamate + Ammonium -> ADP + L-Glutamine + H+ + Phosphate  (mitochondrion)
   Genes: maker_Scaffold_352-augustus-gene-0.92

4. acetamidase, EC 3.5.1.4
   acetamide + H2O -> Acetate + H+ + Ammonium  (cytoplasm)
   Genes: (genemark_Scaffold_528-abinit-gene-0.9) or (genemark_Scaffold_888-abinit-gene-0.36) or (genemark_Scaffold_89-abinit-gene-1.79)

5. carbamoyl-phosphate synthase (ammonia), EC 6.3.4.16
   2 ATP + CO2 + H2O + Ammonium -> 2 ADP + Carbamoyl phosphate + 3 H+ + Phosphate  (chloroplast)
   Genes: augustus_masked_Scaffold_835-abinit-gene-0.5

6. glycine synthase, EC 2.1.2.10
   CO2 + 5,10-Methylenetetrahydrofolate + NADH + Ammonium -> Glycine + NAD+ + 5,6,7,8-Tetrahydrofolate  (mitochondrion)
   Genes: maker_Scaffold_801-augustus-gene-0.50

7. nitrite reductase (NO-forming), EC 1.7.2.1
   Ferrocytochrome c + 2 H+ + Nitrite -> Ferricytochrome c + H2O + Nitric oxide  (chloroplast)

8. Ammonia:ferredoxin oxidoreductase, EC 1.7.7.1
   6 Reduced ferredoxin + 8 H+ + Nitrite -> 6 Oxidized ferredoxin + 2 H2O + Ammonium  (chloroplast)
   Genes: (maker_Scaffold_390-augustus-gene-0.118 and maker_Scaffold_1065-augustus-gene-0.34) or (maker_Scaffold_390-augustus-gene-0.118 and augustus_masked_Scaffold_10-abinit-gene-0.1) or (maker_Scaffold_390-augustus-gene-0.118 and augustus_masked_Scaffold_116-abinit-gene-0.3) or (maker_Scaffold_390-augustus-gene-0.118 and augustus_masked_Scaffold_724-abinit-gene-0.14)

9. nitric oxide, NADH2:oxygen oxidoreductase, EC 1.14.12.17
   NADH + 2 Nitric oxide + 2 O2 -> H+ + NAD+ + 2 Nitrate  (cytoplasm)

10. nitrate reductase (NADH), EC 1.7.1.1
   H+ + NADH + Nitrate -> H2O + NAD+ + Nitrite  (cytoplasm)
   Genes: maker_Scaffold_390-augustus-gene-0.112

11. nitric oxide, NADPH2:oxygen oxidoreductase, EC 1.14.12.17
   NADPH + 2 Nitric oxide + 2 O2 -> H+ + NADP+ + 2 Nitrate  (cytoplasm)

12. urea carboxylase, mitochondria, EC 6.3.4.6
   ATP + Bicarbonate + Urea -> ADP + Allophanate + 2 H+ + Phosphate  (mitochondrion)
   Genes: augustus_masked_Scaffold_805-abinit-gene-0.15

13. histidase, EC 4.3.1.3
   L-Histidine -> Ammonium + Urocanate  (cytoplasm)

14. urocanase, EC 4.2.1.49
   H2O + Urocanate -> 4-Imidazolone-5-propanoate + H+  (cytoplasm)

15. 4-oxoglutaramate generation (non-enzymatic)
   4-Imidazolone-5-propanoate + H+ + 3 H2O + 2 NAD+ -> 4-oxoglutaramate + Formate + 2 NADH + Ammonium  (cytoplasm)

16. Hydrolysis (non-enzymatic)
   4-oxoglutaramate + H2O -> 2-Oxoglutarate + Ammonium  (cytoplasm)

17. glutamate---ammonia ligase, chloroplast, EC 6.3.1.2
   ATP + L-Glutamate + Ammonium -> ADP + L-Glutamine + H+ + Phosphate  (chloroplast)
   Genes: maker_Scaffold_352-augustus-gene-0.92

18. glutamate synthase (NADH), EC 1.4.1.14
   2-Oxoglutarate + L-Glutamine + H+ + NADH -> 2 L-Glutamate + NAD+  (chloroplast)

19. glutamate dehydrogenase, EC 1.4.1.2, 1.4.1.3
   L-Glutamate + H2O + NAD+ -> 2-Oxoglutarate + H+ + NADH + Ammonium  (chloroplast)
   Genes: maker_Scaffold_102-augustus-gene-0.30

20. glutamate synthase (NADPH), EC 1.4.1.14
   2-Oxoglutarate + L-Glutamine + H+ + NADPH -> 2 L-Glutamate + NADP+  (chloroplast)
   Genes: XM_002505480.1.2

21. glutamate dehydrogenase [NAD(P)+], EC 1.4.1.3, 1.4.1.4
   L-Glutamate + H2O + NADP+ -> 2-Oxoglutarate + H+ + NADPH + Ammonium  (chloroplast)
   Genes: maker_Scaffold_102-augustus-gene-0.30

Genes: maker_Scaffold_779-augustus-gene-0.74, maker_Scaffold_459-snap-gene-0.212, maker_Scaffold_352-augustus-gene-0.92, maker_Scaffold_102-augustus-gene-0.30, genemark_Scaffold_528-abinit-gene-0.9, genemark_Scaffold_888-abinit-gene-0.36, genemark_Scaffold_89-abinit-gene-1.79, augustus_masked_Scaffold_835-abinit-gene-0.5, XM_002505480.1.2, maker_Scaffold_801-augustus-gene-0.50, maker_Scaffold_390-augustus-gene-0.112, maker_Scaffold_390-augustus-gene-0.118, maker_Scaffold_1065-augustus-gene-0.34, augustus_masked_Scaffold_10-abinit-gene-0.1, augustus_masked_Scaffold_116-abinit-gene-0.3, augustus_masked_Scaffold_724-abinit-gene-0.14, augustus_masked_Scaffold_805-abinit-gene-0.15

Subsystem: Nitrogen metabolism